One subsystem of 2702.105 (emmamglass/Gardnerella_Pangenome), a genome-scale metabolic model of Gardnerella vaginalis: 3 reactions and 5 genes.
The model file names no subsystems; reactions are grouped by the subsystem or pathway that their identifiers have in BiGG, VMH, KEGG or MetaCyc, so a group may be only a fragment of its pathway.
Gene identifiers with a prefix, such as sanw:G7063_06460, appear to be sequence matches in KEGG and can belong to other species.

1. Udp-N-Acetylmuramoyl-L-Alanyl-D-Glutamate:(L)-Meso-2,6-Diaminoheptanedioate Gamma-Ligase (Adp-Forming), EC 6.3.2.13
   meso-2,6-Diaminopimelate + UDP-N-acetylmuramoyl-L-alanyl-D-glutamate + ATP -> UDP-N-acetylmuramoyl-L-alanyl-D-gamma-glutamyl-meso-2-6-diaminopimelate + ADP + Phosphate + H+  (cytosol)
   Genes: sanw:G7063_06460 or bad:BAD_1085

2. UDP-N-acetylmuramoyl-L-alanyl-D-glutamyl-meso-2,6-diaminopimeloyl-D-alanyl-D-alanine synthetase, EC 6.3.2.10, 6.3.2.15
   ATP + Ala-Ala + UDP-N-acetylmuramoyl-L-alanyl-D-gamma-glutamyl-meso-2-6-diaminopimelate <-> UDP-N-acetylmuramoyl-L-alanyl-D-glutamyl-6-carboxy-L-lysyl-D-alanyl- D-alanine + ADP + Phosphate + H+  (cytosol)
   Genes: gvg:HMPREF0421_20470 or slac:SKTS_14590

3. N-Succinyl-LL-2,6-diaminoheptanedioate amidohydrolase, EC 3.5.1.18
   N-Succinyl-L-2,6-diaminopimelate + H2O <-> LL-2,6-Diaminopimelate + Succinate  (cytosol)
   Genes: sgo:SGO_0459

Subsystem: Lysine biosynthesis